Valine, leucine, and isoleucine metabolism in an organism or community that the file does not name
Subsystem of Empty model structure (qLSLab/integrate), a genome-scale metabolic model of an organism or community that the file does not name. It holds 22 reactions and 26 genes.
The model file names no subsystems; reactions are grouped by the subsystem or pathway that their identifiers have in BiGG, VMH, KEGG or MetaCyc, so a group may be only a fragment of its pathway.

reaction | equation | compartment | EC | gene rule | PMID
ILETA: cBCAT1 | AKGc + isoleucinec -> 3mopc + glutamatec | cytosol | 2.6.1.42 | G_ENSG00000060982 [HGNC:976] | - Closed in the default model.
ILETAm: mBCAT1 | AKGm + isoleucinem -> 3mopm + glutamatem | mitochondrium | 2.6.1.42 | G_ENSG00000105552 [HGNC:977] | - Closed in the default model.
LEUTA: cBCAT2 | AKGc + leucinec -> 4mopc + glutamatec | cytosol | 2.6.1.42, 2.6.1.6, 2.6.1.67 | G_ENSG00000060982 [HGNC:976] | -
LEUTAm: mBCAT2 | AKGm + leucinem -> 4mopm + glutamatem | mitochondrium | 2.6.1.42, 2.6.1.6, 2.6.1.67 | G_ENSG00000105552 [HGNC:977] | -
OIVD1m: BCKD1 | 4mopm + CoAm + NADm -> CO2m + ivCoAm + NADHm | mitochondrium | 1.2.1, 1.2.1.25 | G_ENSG00000083123 [HGNC:987] and G_ENSG00000091140 [HGNC:2898] and G_ENSG00000137992 [HGNC:2698] and G_ENSG00000248098 [HGNC:986] | -
ACOAD8m: IVD | FADm + ivCoAm -> mcrtCoAm + FADH2m | mitochondrium | 1.3.8.4, 1.3.8.7, 1.3.99.10 | G_ENSG00000128928 [HGNC:6186] | -
MCCCrm: MCC | mcrtCoAm + ATPm + HCO3m -> 3mgCoAm + ADPm + Hm + Pim | mitochondrium | 6.4.1.4 | G_ENSG00000078070 [HGNC:6936] and G_ENSG00000131844 [HGNC:6937] | -
MGCHrm: MGCoAH | 3mgCoAm + H2Om -> HMGCoAm | mitochondrium | 4.2.1.18 | G_ENSG00000148090 [HGNC:890] | -
VALTA: cBCAT3 | AKGc + valinec -> 3mobc + glutamatec | cytosol | 2.6.1.42, 2.6.1.6 | G_ENSG00000060982 [HGNC:976] | -
VALTAim: mBCAT3 | AKGm + valinem -> 3mobm + glutamatem | mitochondrium | 2.6.1.42, 2.6.1.6 | G_ENSG00000105552 [HGNC:977] | -
OIVD2m: BCKD2 | 3mobm + CoAm + NADm -> CO2m + isobCoAm + NADHm | mitochondrium | 1.2.1.25 | G_ENSG00000083123 [HGNC:987] and G_ENSG00000091140 [HGNC:2898] and G_ENSG00000137992 [HGNC:2698] and G_ENSG00000248098 [HGNC:986] | -
ACOAD9m: ACOAD | FADm + isobCoAm -> mcrCoAm + FADH2m | mitochondrium | 1.3.8, 1.3.99.3 | G_ENSG00000117054 [HGNC:89] or G_ENSG00000151498 [HGNC:87] | -
ECOAH12m: ECoAH | mcrCoAm + H2Om -> 3hoxisobCoAm | mitochondrium | 4.2.1.17 | G_ENSG00000127884 [HGNC:3151] or (G_ENSG00000084754 [HGNC:4801] and G_ENSG00000138029 [HGNC:4803]) | -
3HBCOAHLm: HIBCH | 3hoxisobCoAm + H2Om -> 3hoxisobm + CoAm + Hm | mitochondrium | 3.1.2.4 | - | -
HIBDm: HIBD | 3hoxisobm + NADm -> 2m3opropm + Hm + NADHm | mitochondrium | 1.1.1.31 | G_ENSG00000106049 [HGNC:4907] | -
r0643: HIBADH | 2m3opropm + H2Om + NADm -> mmalm + 2 Hm + NADHm | mitochondrium | 1.2.1.3 | G_ENSG00000072210 [HGNC:403] or G_ENSG00000111275 [HGNC:404] or G_ENSG00000137124 [HGNC:407] or G_ENSG00000143149 [HGNC:412] or G_ENSG00000164904 [HGNC:877] | -
MMSAD1m: MMAL1 | 2m3opropm + CoAm + NADm -> CO2m + NADHm + propCoAm | mitochondrium | 1.2.1.27 | G_ENSG00000119711 [HGNC:7179] | -
MMTSADm: MMAL2 | 2m3opropm + CoAm + NADm -> Hm + RmmalCoAm + NADHm | mitochondrium | 1.2.1.18 | - | -
MMMm: MCM2 | RmmalCoAm -> succinylCoAm | mitochondrium | 5.4.99.2 | G_ENSG00000146085 [HGNC:7526] | -
OCOAT1m: OXCT | acetoacetatem + succinylCoAm -> acetoAcCoAm + succinatem | mitochondrium | 2.8.3.5 | G_ENSG00000083720 [HGNC:8527] or G_ENSG00000198754 [HGNC:18606] | -
MMEm: MCM1 | mmalCoAm -> RmmalCoAm | mitochondrium | 5.1.99.1 | G_ENSG00000124370 [HGNC:16732] | -
THRD_L: THRD | threoninec -> 2oxobutyratec + NH3c | cytosol | 4.3.1.19 | - | -

Genes: G_ENSG00000060982, G_ENSG00000105552, G_ENSG00000083123, G_ENSG00000091140, G_ENSG00000137992, G_ENSG00000248098, G_ENSG00000128928, G_ENSG00000078070, G_ENSG00000131844, G_ENSG00000148090, G_ENSG00000117054, G_ENSG00000151498, G_ENSG00000127884, G_ENSG00000084754, G_ENSG00000138029, G_ENSG00000106049, G_ENSG00000072210, G_ENSG00000111275, G_ENSG00000137124, G_ENSG00000143149, G_ENSG00000164904, G_ENSG00000119711, G_ENSG00000124370, G_ENSG00000146085, G_ENSG00000083720, G_ENSG00000198754